Path2Models BMID000000140949: Biosynthesis of vancomycin group antibiotics
Organism: Anaerolinea thermophila (strain DSM 14523 / JCM 11388 / NBRC 100420 / UNI-1)
1 reaction and 3 genes.
The model assigns no subsystems; reactions are grouped by the KEGG pathway of their KEGG reaction, so a group may be only a fragment of its pathway. Arrows are two-way because the pipeline did not curate directions.

reaction | equation | compartment | EC | gene rule | PMID
MNXR5009_i: dTDPglucose 4,6-hydro-lyase | H2O + dTDP-4-dehydro-6-deoxy-alpha-D-glucose ⇌ dTDP-alpha-D-glucose | intracellular | 4.2.1.46 | ANT_11670 or ANT_29340 or MetaCyc_GH0F_2989_MONOMER | -